One subsystem of AGORA 1.03 Schlesneria paludicola DSM 18645, a genome-scale metabolic model of Schlesneria paludicola DSM 18645: 12 reactions and 18 genes.

reaction | equation | compartment | EC | gene rule | PMID
3-deoxy-D-arabino-heptulosonate 7-phosphate synthetase | D-Erythrose 4-phosphate + H2O + Phosphoenolpyruvate -> 2-Dehydro-3-deoxy-D-arabino-heptonate 7-phosphate + phosphate | cytosol | 2.5.1.54 | unknown genes and g.24393.CDS.1847 | -
3-dehydroquinate synthase | 2-Dehydro-3-deoxy-D-arabino-heptonate 7-phosphate -> 3-Dehydroquinate + phosphate | cytosol | 4.2.3.4 | g.24393.CDS.8093 | -
3-dehydroquinate dehydratase, irreversible | 3-Dehydroquinate -> 3-Dehydroshikimate + H2O | cytosol | 4.2.1.10 | g.24393.CDS.2464 or g.24393.CDS.786 | -
shikimate dehydrogenase | 3-Dehydroshikimate + H+ + NADPH <-> NADP+ + Shikimate | cytosol | 1.1.1.25, 1.1.1.282 | g.24393.CDS.2464 or g.24393.CDS.786 | -
shikimate kinase | ATP + Shikimate -> ADP + H+ + Shikimate 5-phosphate | cytosol | 2.7.1.71 | 1123242.3.peg.3447 | -
3-phosphoshikimate 1-carboxyvinyltransferase | Phosphoenolpyruvate + Shikimate 5-phosphate <-> 5-O-(1-Carboxyvinyl)-3-phosphoshikimate + phosphate | cytosol | 2.5.1.19 | 1123242.3.peg.2703 | -
chorismate synthase | 5-O-(1-Carboxyvinyl)-3-phosphoshikimate -> chorismate + phosphate | cytosol | 4.2.3.5 | 1123242.3.peg.3462 | -
chorismate mutase | chorismate -> Prephenate | cytosol | 5.4.99.5 | 1123242.3.peg.3176 or 1123242.3.peg.6958 | -
L-arogenate:2-oxoglutarate aminotransferase | L-Arogenate + Oxaloacetate <-> L-aspartate(1-) + Prephenate | cytosol | - | 1123242.3.peg.2568 or 1123242.3.peg.3868 or 1123242.3.peg.3992 or 1123242.3.peg.4574 or 1123242.3.peg.6001 or 1123242.3.peg.6711 or 1123242.3.peg.7893 | -
prephenate dehydratase | H+ + Prephenate -> CO2 + H2O + keto-phenylpyruvate | cytosol | 4.2.1.51, 4.2.1.91 | 1123242.3.peg.3176 | -
Phenylalanine Transaminase | 2-Oxoglutarate + L-phenylalanine <-> L-glutamate(1-) + keto-phenylpyruvate | cytosol | 2.6.1.1, 2.6.1.5, 2.6.1.57 | unknown gene and g.24393.CDS.3691 | -
L-Phenylalanine Carboxy-Lyase | H+ + L-phenylalanine -> CO2 + 2-phenylethanaminium | cytosol | 4.1.1.28, 4.1.1.53 | g.24393.CDS.5599 | -

Genes: 1123242.3.peg.3176, 1123242.3.peg.6958, 1123242.3.peg.3462, g.24393.CDS.1847, g.24393.CDS.8093, g.24393.CDS.2464, g.24393.CDS.786, 1123242.3.peg.2568, 1123242.3.peg.3868, 1123242.3.peg.3992, 1123242.3.peg.4574, 1123242.3.peg.6001, 1123242.3.peg.6711, 1123242.3.peg.7893, g.24393.CDS.3691, g.24393.CDS.5599, 1123242.3.peg.2703, 1123242.3.peg.3447

Subsystem: Phenylalanine metabolism